One subsystem of EMBL GEMs Bordetella genomosp 13 AU7206, a genome-scale metabolic model of Bordetella genomosp 13 AU7206: 6 reactions and 8 genes.
The model file names no subsystems; reactions are grouped by the subsystem or pathway that their identifiers have in BiGG, VMH, KEGG or MetaCyc, so a group may be only a fragment of its pathway.

1. Glutaminase, EC 6.3.5.5
   L-Glutamine + H2O -> L-Glutamate + Ammonium  (periplasm)
   Genes: WP_086080770.1

2. Glutamine synthetase, EC 6.3.1.2
   ATP + L-Glutamate + Ammonium -> ADP + L-Glutamine + H+ + Phosphate  (cytosol)
   Genes: WP_086077805.1

3. Glutaminase, EC 6.3.5.5
   L-Glutamine + H2O -> L-Glutamate + Ammonium  (cytosol)
   Genes: WP_086077680.1 or WP_086079954.1 or WP_086080770.1

4. Glutamate dehydrogenase  NAD, EC 1.4.1.4
   L-Glutamate + H2O + NAD+ -> 2-Oxoglutarate + H+ + NADH + Ammonium  (cytosol)
   Genes: WP_086078006.1 or WP_086080460.1

5. Glutamate dehydrogenase (NADP), EC 1.4.1.4
   L-Glutamate + H2O + NADP+ <-> 2-Oxoglutarate + H+ + NADPH + Ammonium  (cytosol)
   Genes: WP_086078006.1 or WP_086080460.1

6. Glutamate synthase (NADPH), EC 1.4.1.13
   2-Oxoglutarate + L-Glutamine + H+ + NADPH -> 2 L-Glutamate + NADP+  (cytosol)
   Genes: WP_086076917.1 and WP_086076918.1

Genes: WP_086077805.1, WP_086078006.1, WP_086080460.1, WP_086077680.1, WP_086079954.1, WP_086080770.1, WP_086076917.1, WP_086076918.1

Subsystem: Glutamate metabolism